Arginine and proline metabolism in Gluconobacter oxydans 621H
Subsystem of KBase model GCF_000011685.1, a genome-scale metabolic model of Gluconobacter oxydans 621H. It holds 19 reactions and 13 genes.
The model file names no subsystems; reactions are grouped by the subsystem or pathway that their identifiers have in BiGG, VMH, KEGG or MetaCyc, so a group may be only a fragment of its pathway.

- FAD + L-Proline <-> FADH2 + 1-Pyrroline-5-carboxylate in the cytosol. Proline dehydrogenase (EC 1.5.99.8), encoded by GOX_RS11855.
- NADP + L-Proline <-> NADPH + 2 H+ + 1-Pyrroline-5-carboxylate in the cytosol. L-Proline:NADP+ 5-oxidoreductase (EC 1.5.1.2), encoded by GOX_RS06830.
- NAD + L-Proline <-> NADH + 2 H+ + 1-Pyrroline-5-carboxylate in the cytosol. L-Proline:NAD+ 5-oxidoreductase (EC 1.5.1.2), encoded by GOX_RS06830.
- 2-Oxoglutarate + N-Acetylornithine <-> L-Glutamate + 2-Acetamido-5-oxopentanoate in the cytosol. N2-Acetyl-L-ornithine:2-oxoglutarate aminotransferase (EC 2.6.1.11), encoded by GOX_RS07365.
- ATP + L-Glutamate <-> ADP + L-Glutamyl 5-phosphate in the cytosol. ATP:L-glutamate 5-phosphotransferase (EC 2.7.2.11), encoded by GOX_RS01860.
- NADPH + H+ + L-Glutamyl 5-phosphate -> NADP + Phosphate + L-Glutamate5-semialdehyde in the cytosol. L-glutamate-5-semialdehyde:NADP+ 5-oxidoreductase (phosphorylating) (EC 1.2.1.41), encoded by GOX_RS06910.
- L-Glutamate5-semialdehyde -> H2O + H+ + 1-Pyrroline-5-carboxylate in the cytosol. L-glutamate 5-semialdehyde dehydratase (spontaneous), no gene assigned.
- H2O + NAD + L-Glutamate5-semialdehyde -> NADH + L-Glutamate + 2 H+ in the cytosol. L-Glutamate 5-semialdehyde:NAD+ oxidoreductase (EC 1.2.1.88, 1.5.1.12), encoded by GOX_RS11855.
- Acetyl-CoA + L-Glutamate -> CoA + H+ + N-Acetyl-L-glutamate in the cytosol. Acetyl-CoA:L-glutamate N-acetyltransferase (EC 2.3.1.1), encoded by GOX_RS09620.
- L-Glutamate + N-Acetylornithine <-> Ornithine + N-Acetyl-L-glutamate in the cytosol. N2-Acetyl-L-ornithine:L-glutamate N-acetyltransferase (EC 2.3.1.35), encoded by GOX_RS09620.
- Ornithine + Carbamoylphosphate -> Phosphate + H+ + Citrulline in the cytosol. Carbamoyl-phosphate:L-ornithine carbamoyltransferase (EC 2.1.3.3), encoded by GOX_RS07360.
- Ornithine + H+ -> CO2 + Putrescine in the cytosol. L-ornithine carboxy-lyase (putrescine-forming) (EC 4.1.1.17), no gene assigned.
- ATP + N-Acetyl-L-glutamate <-> ADP + n-acetylglutamyl-phosphate in the cytosol. ATP:N-acetyl-L-glutamate 5-phosphotransferase (EC 2.7.2.8), encoded by GOX_RS10405.
- NADPH + H+ + n-acetylglutamyl-phosphate -> NADP + Phosphate + 2-Acetamido-5-oxopentanoate in the cytosol. N-acetyl-L-glutamate-5-semialdehyde:NADP+ 5-oxidoreductase (phosphrylating) (EC 1.2.1.38), encoded by GOX_RS08450.
- H2O + 4-Guanidinobutanamide -> NH3 + 4-Guanidinobutanoate in the cytosol. 4-Guanidinobutanamide amidohydrolase (EC 3.5.1.4), encoded by GOX_RS03885.
- FAD + trans-4-Hydroxy-L-proline <-> FADH2 + 3-Hydroxy-L-1-pyrroline-5-carboxylate in the cytosol. trans-4-Hydroxy-L-proline:(acceptor) oxidoreductase (EC 1.5.-.-), encoded by GOX_RS11855.
- H2O + NADP + 4-Aminobutanal -> NADPH + 2 H+ + GABA in the cytosol. 4-Aminobutyraldehyde:NAD+ oxidoreductase (EC 1.2.1.3), encoded by GOX_RS13240.
- H2O + NAD + 4-Aminobutanal -> NADH + 2 H+ + GABA in the cytosol. 4-aminobutanal:NAD+ 1-oxidoreductase (EC 1.2.1.-, 1.2.1.19, 1.2.1.3), encoded by GOX_RS13240.
- H2O + 3 H+ + Allophanate -> 2 CO2 + 2 NH3 in the cytosol. Urea-1-carboxylate amidohydrolase (EC 3.5.1.54), encoded by GOX_RS02195 and GOX_RS02200.